P2_C2 (Mvgnu/glyclact): Alternate Carbon and Nitrogen source, Dipeptide Metabolism
Organism: an organism or community that the file does not name
14 reactions and 1 gene.
The model file names no subsystems; reactions are grouped by the subsystem or pathway that their identifiers have in BiGG, VMH, KEGG or MetaCyc, so a group may be only a fragment of its pathway.

1. 1 Pyrroline 2 carboxylate cyclation (1P2CBXLCYCL)
   5-Amino-2-oxopentanoate <=> 1-Pyrroline-2-carboxylate + H2O + H+  (cytosol)
   Genes: none (spontaneous)

2. Aminopeptidase  Ala His (AMPTASEAH)
   L alaninylhistidine + H2O => L-Alanine + L-Histidine  (cytosol)
   Genes: IIHBOHIA_01434

3. Aminopeptidase  Ala Leu (AMPTASEAL)
   L alaninylleucine + H2O => L-Alanine + L-Leucine  (cytosol)
   Genes: IIHBOHIA_01434

4. Hydrolysis of Leucylleucine in the small intestine for cellular uptake (LEULEULAPc), EC 3.4.13
   H2O + Leucylleucine <=> 2 L-Leucine  (cytosol)
   Genes: IIHBOHIA_01434

5. Aminopeptidase  Ala Thr (AMPTASEAT)
   L alaninylthreonine + H2O => L-Alanine + L-Threonine  (cytosol)
   Genes: IIHBOHIA_01434

6. Aminopeptidase  Ala Trp (AMPTASEATRP)
   L alaninyltryptophan + H2O => L-Alanine + L-Tryptophan  (cytosol)
   Genes: IIHBOHIA_01434

7. Aminopeptidase  Gly Gln (AMPTASEGGLN)
   L glycinylglutamine + H2O => L-Glutamine + Glycine  (cytosol)
   Genes: IIHBOHIA_01434

8. Aminopeptidase  Gly Glu (AMPTASEGGLU)
   L glycinylglutamate + H2O => L-Glutamate + Glycine  (cytosol)
   Genes: IIHBOHIA_01434

9. Aminopeptidase  Gly Met (AMPTASEGM)
   L Glycinylmethionine + H2O => Glycine + L-Methionine  (cytosol)
   Genes: IIHBOHIA_01434

10. Aminopeptidase  Gly Ser (AMPTASEGS)
   L glycinylserine + H2O => Glycine + L-Serine  (cytosol)
   Genes: IIHBOHIA_01434

11. Aminopeptidase  His Gly (AMPTASEHG)
   H2O + L histidinylglycine => Glycine + L-Histidine  (cytosol)
   Genes: IIHBOHIA_01434

12. Aminopeptidase  His His (AMPTASEHH)
   H2O + L histidinylhistidine => 2 L-Histidine  (cytosol)
   Genes: IIHBOHIA_01434

13. Hydrolysis of glycylycine for uptake (GLYGLYCNc)
   Glycylglycine + H2O => 2 Glycine  (cytosol)
   Genes: IIHBOHIA_01434

14. Hydrolysis of glycylphenylalanine (GLYPHEHYc), EC 3.4.11.2
   Glycylphenylalanine + H2O => Glycine + L-Phenylalanine  (cytosol)
   Genes: IIHBOHIA_01434